Biosynthesis of cofactors - Shewanella sp. MR-4 (part 1 of 2)
KEGG pathway she01240
Organism: Shewanella sp. MR-4 (Prokaryotes > Bacteria > other Gammaproteobacteria > Shewanella)
Genes are placed on KEGG's reference pathway by orthology. The organism may not use every step.
Class: Pathway map

## Heme biosynthesis, plants and bacteria, glutamate => heme (module M00121, complete in this genome)
1) L-Glutamate => L-Glutamyl-tRNA(Glu). tRNA(Glu) + L-Glutamate + ATP <=> L-Glutamyl-tRNA(Glu) + Diphosphate + AMP (R05578, EC 6.1.1.17). Catalysed by glutamyl-tRNA synthetase: Shewmr4_1365.
2) L-Glutamyl-tRNA(Glu) => (S)-4-Amino-5-oxopentanoate. L-Glutamyl-tRNA(Glu) + NADPH + H+ <=> (S)-4-Amino-5-oxopentanoate + tRNA(Glu) + NADP+ (R04109, EC 1.2.1.70). Catalysed by glutamyl-tRNA reductase: Shewmr4_3170.
3) (S)-4-Amino-5-oxopentanoate => 5-Aminolevulinate. 5-Aminolevulinate <=> (S)-4-Amino-5-oxopentanoate (R02272, EC 5.4.3.8). Catalysed by glutamate-1-semialdehyde 2,1-aminomutase: Shewmr4_2893.
4) 5-Aminolevulinate => Porphobilinogen. 2 5-Aminolevulinate <=> Porphobilinogen + 2 H2O (R00036, EC 4.2.1.24). Catalysed by porphobilinogen synthase: Shewmr4_2183, Shewmr4_3560.
5) Porphobilinogen => Hydroxymethylbilane. 4 Porphobilinogen + H2O <=> Hydroxymethylbilane + 4 Ammonia (R00084, EC 2.5.1.61). Catalysed by hydroxymethylbilane synthase: Shewmr4_0388.
6) Hydroxymethylbilane => Uroporphyrinogen III. Hydroxymethylbilane <=> Uroporphyrinogen III + H2O (R03165, EC 4.2.1.75). Catalysed by uroporphyrinogen-III synthase: Shewmr4_0387.
7) Uroporphyrinogen III => Coproporphyrinogen III. Uroporphyrinogen III <=> Coproporphyrinogen III + 4 CO2 (R03197, EC 4.1.1.37). Catalysed by uroporphyrinogen decarboxylase: Shewmr4_0439.
8) Coproporphyrinogen III => Protoporphyrinogen IX. Coproporphyrinogen III + Oxygen <=> Protoporphyrinogen IX + 2 CO2 + 2 H2O (R03220, EC 1.3.3.3). Catalysed by coproporphyrinogen III oxidase: Shewmr4_0035. Alternatively: Coproporphyrinogen III + 2 S-Adenosyl-L-methionine <=> Protoporphyrinogen IX + 2 CO2 + 2 L-Methionine + 2 5'-Deoxyadenosine (R06895, EC 1.3.98.3). Catalysed by oxygen-independent coproporphyrinogen III oxidase: Shewmr4_3911.
9) Protoporphyrinogen IX => Protoporphyrin. Protoporphyrinogen IX + 3 Quinone <=> Protoporphyrin + 3 Hydroquinone (R09489, EC 1.3.5.3). Catalysed by menaquinone-dependent protoporphyrinogen oxidase: Shewmr4_0022, Shewmr4_0024, Shewmr4_3066.
10) Protoporphyrin => Heme. Protoporphyrin + Fe2+ <=> Heme + 2 H+ (R00310, EC 4.98.1.1). Catalysed by protoporphyrin/coproporphyrin ferrochelatase: Shewmr4_1197, Shewmr4_2248.

## Cobalamin biosynthesis, cobyrinate a,c-diamide => cobalamin (module M00122, complete in this genome)
1) Cob(II)yrinate a,c diamide => Adenosyl cobyrinate a,c diamide. 2 ATP + 2 Cob(II)yrinate a,c diamide + [Reduced NADPH---hemoprotein reductase] <=> 2 Triphosphate + 2 Adenosyl cobyrinate a,c diamide + [Oxidized NADPH---hemoprotein reductase] (R12184, EC 2.5.1.17). Catalysed by cob(I)alamin adenosyltransferase: Shewmr4_0846.
2) Adenosyl cobyrinate a,c diamide => Adenosyl cobyrinate hexaamide. Adenosyl cobyrinate a,c diamide + 4 L-Glutamine + 4 ATP + 4 H2O <=> Adenosyl cobyrinate hexaamide + 4 L-Glutamate + 4 Orthophosphate + 4 ADP (R05225, EC 6.3.5.10). Catalysed by adenosylcobyric acid synthase: Shewmr4_0845.
3) Adenosyl cobyrinate hexaamide => Adenosyl cobinamide. ATP + Adenosyl cobyrinate hexaamide + (R)-1-Aminopropan-2-ol <=> ADP + Orthophosphate + Adenosyl cobinamide (R07302, EC 6.3.1.10). Catalysed by adenosylcobinamide-phosphate synthase: Shewmr4_2875.
4) Adenosyl cobinamide => Adenosyl cobinamide phosphate. Adenosyl cobinamide + ATP <=> Adenosyl cobinamide phosphate + ADP (R05221, EC 2.7.1.156). Catalysed by adenosylcobinamide kinase / adenosylcobinamide-phosphate guanylyltransferase: Shewmr4_0844. Alternatively: Adenosyl cobinamide + GTP <=> Adenosyl cobinamide phosphate + GDP (R06558, EC 2.7.1.156). Catalysed by adenosylcobinamide kinase / adenosylcobinamide-phosphate guanylyltransferase: Shewmr4_0844.
  Alternative to steps 3-4: Adenosyl cobyrinate hexaamide => Adenosyl cobinamide phosphate. Adenosyl cobyrinate hexaamide + D-1-Aminopropan-2-ol O-phosphate + ATP <=> Adenosyl cobinamide phosphate + ADP + Orthophosphate (R06529, EC 6.3.1.10). Catalysed by adenosylcobinamide-phosphate synthase: Shewmr4_2875.
5) Adenosyl cobinamide phosphate => Adenosine-GDP-cobinamide. Adenosyl cobinamide phosphate + GTP <=> Adenosine-GDP-cobinamide + Diphosphate (R05222, EC 2.7.7.62). Catalysed by adenosylcobinamide kinase / adenosylcobinamide-phosphate guanylyltransferase: Shewmr4_0844.
6) New starting compound: Dimethylbenzimidazole => N1-(5-Phospho-alpha-D-ribosyl)-5,6-dimethylbenzimidazole. Nicotinate D-ribonucleotide + Dimethylbenzimidazole <=> Nicotinate + N1-(5-Phospho-alpha-D-ribosyl)-5,6-dimethylbenzimidazole + H+ (R04148, EC 2.4.2.21). Catalysed by nicotinate-nucleotide--dimethylbenzimidazole phosphoribosyltransferase: Shewmr4_0842.
7) N1-(5-Phospho-alpha-D-ribosyl)-5,6-dimethylbenzimidazole => alpha-Ribazole. N1-(5-Phospho-alpha-D-ribosyl)-5,6-dimethylbenzimidazole + H2O <=> alpha-Ribazole + Orthophosphate (R04594, EC 3.1.3.73). Catalysed by alpha-ribazole phosphatase: Shewmr4_0839.
8) Adenosine-GDP-cobinamide + alpha-Ribazole => Cobamide coenzyme. Cobamide coenzyme + GMP <=> Adenosine-GDP-cobinamide + alpha-Ribazole (R05223, EC 2.7.8.26). Catalysed by adenosylcobinamide-GDP ribazoletransferase: Shewmr4_0843.

## Riboflavin biosynthesis, plants and bacteria, GTP => riboflavin/FMN/FAD (module M00125, complete in this genome)
1) GTP => 2,5-Diamino-6-(5-phospho-D-ribosylamino)pyrimidin-4(3H)-one. GTP + 4 H2O <=> Formate + 2,5-Diamino-6-(5-phospho-D-ribosylamino)pyrimidin-4(3H)-one + 2 Orthophosphate (R00425, EC 3.5.4.25). Catalysed by GTP cyclohydrolase II: Shewmr4_2438; 3,4-dihydroxy 2-butanone 4-phosphate synthase / GTP cyclohydrolase II: Shewmr4_1098.
2) 2,5-Diamino-6-(5-phospho-D-ribosylamino)pyrimidin-4(3H)-one => 5-Amino-6-(5'-phosphoribosylamino)uracil. 2,5-Diamino-6-(5-phospho-D-ribosylamino)pyrimidin-4(3H)-one + H2O <=> 5-Amino-6-(5'-phosphoribosylamino)uracil + Ammonia (R03459, EC 3.5.4.26). Catalysed by diaminohydroxyphosphoribosylaminopyrimidine deaminase / 5-amino-6-(5-phosphoribosylamino)uracil reductase: Shewmr4_1096.
3) 5-Amino-6-(5'-phosphoribosylamino)uracil => 5-Amino-6-(5'-phospho-D-ribitylamino)uracil. 5-Amino-6-(5'-phospho-D-ribitylamino)uracil + NADP+ <=> 5-Amino-6-(5'-phosphoribosylamino)uracil + NADPH + H+ (R03458, EC 1.1.1.193). Catalysed by diaminohydroxyphosphoribosylaminopyrimidine deaminase / 5-amino-6-(5-phosphoribosylamino)uracil reductase: Shewmr4_1096.
4) 5-Amino-6-(5'-phospho-D-ribitylamino)uracil => 5-Amino-6-(1-D-ribitylamino)uracil. 5-Amino-6-(5'-phospho-D-ribitylamino)uracil + H2O <=> 5-Amino-6-(1-D-ribitylamino)uracil + Orthophosphate (R07280, EC 3.1.3.104). Catalysed by FMN hydrolase / 5-amino-6-(5-phospho-D-ribitylamino)uracil phosphatase: Shewmr4_0395.
5) New starting compound: D-Ribulose 5-phosphate => L-3,4-Dihydroxybutan-2-one 4-phosphate. D-Ribulose 5-phosphate <=> L-3,4-Dihydroxybutan-2-one 4-phosphate + Formate (R07281, EC 4.1.99.12). Catalysed by 3,4-dihydroxy 2-butanone 4-phosphate synthase: Shewmr4_0135; 3,4-dihydroxy 2-butanone 4-phosphate synthase / GTP cyclohydrolase II: Shewmr4_1098.
6) 5-Amino-6-(1-D-ribitylamino)uracil + L-3,4-Dihydroxybutan-2-one 4-phosphate => 6,7-Dimethyl-8-(D-ribityl)lumazine. 5-Amino-6-(1-D-ribitylamino)uracil + L-3,4-Dihydroxybutan-2-one 4-phosphate <=> 6,7-Dimethyl-8-(D-ribityl)lumazine + 2 H2O + Orthophosphate (R04457, EC 2.5.1.78). Catalysed by 6,7-dimethyl-8-ribityllumazine synthase: Shewmr4_1099.
7) 6,7-Dimethyl-8-(D-ribityl)lumazine => Riboflavin. 2 6,7-Dimethyl-8-(D-ribityl)lumazine <=> Riboflavin + 5-Amino-6-(1-D-ribitylamino)uracil (R00066, EC 2.5.1.9). Catalysed by riboflavin synthase: Shewmr4_1097, Shewmr4_1952.
8) Riboflavin => FMN. ATP + Riboflavin <=> ADP + FMN (R00549, EC 2.7.1.26). Catalysed by riboflavin kinase / FMN adenylyltransferase: Shewmr4_2958.
9) FMN => FAD. ATP + FMN <=> Diphosphate + FAD (R00161, EC 2.7.7.2). Catalysed by riboflavin kinase / FMN adenylyltransferase: Shewmr4_2958.

## Menaquinone biosynthesis, chorismate (+ polyprenyl-PP) => menaquinol (module M00116, complete in this genome)
1) Chorismate <=> Isochorismate (R01717, EC 5.4.4.2). Catalysed by menaquinone-specific isochorismate synthase: Shewmr4_3868.
2) Isochorismate => 2-Succinyl-5-enolpyruvyl-6-hydroxy-3-cyclohexene-1-carboxylate. Isochorismate + 2-Oxoglutarate <=> 2-Succinyl-5-enolpyruvyl-6-hydroxy-3-cyclohexene-1-carboxylate + CO2 (R08165, EC 2.2.1.9). Catalysed by 2-succinyl-5-enolpyruvyl-6-hydroxy-3-cyclohexene-1-carboxylate synthase: Shewmr4_3767.
3) 2-Succinyl-5-enolpyruvyl-6-hydroxy-3-cyclohexene-1-carboxylate => (1R,6R)-6-Hydroxy-2-succinylcyclohexa-2,4-diene-1-carboxylate. 2-Succinyl-5-enolpyruvyl-6-hydroxy-3-cyclohexene-1-carboxylate <=> (1R,6R)-6-Hydroxy-2-succinylcyclohexa-2,4-diene-1-carboxylate + Pyruvate (R08166, EC 4.2.99.20). Catalysed by 2-succinyl-6-hydroxy-2,4-cyclohexadiene-1-carboxylate synthase: Shewmr4_3768.
4) (1R,6R)-6-Hydroxy-2-succinylcyclohexa-2,4-diene-1-carboxylate => 2-Succinylbenzoate. 2-Succinylbenzoate + H2O <=> (1R,6R)-6-Hydroxy-2-succinylcyclohexa-2,4-diene-1-carboxylate (R04031, EC 4.2.1.113). Catalysed by o-succinylbenzoate synthase: Shewmr4_3769.
5) 2-Succinylbenzoate => 2-Succinylbenzoyl-CoA. ATP + 2-Succinylbenzoate + CoA <=> AMP + Diphosphate + 2-Succinylbenzoyl-CoA (R04030, EC 6.2.1.26). Catalysed by o-succinylbenzoate---CoA ligase: Shewmr4_3770.
6) 2-Succinylbenzoyl-CoA => 1,4-Dihydroxy-2-naphthoyl-CoA. 2-Succinylbenzoyl-CoA <=> 1,4-Dihydroxy-2-naphthoyl-CoA + H2O (R07263, EC 4.1.3.36). Catalysed by naphthoate synthase: Shewmr4_3918.
7) 1,4-Dihydroxy-2-naphthoyl-CoA => 1,4-Dihydroxy-2-naphthoate. 1,4-Dihydroxy-2-naphthoyl-CoA + H2O <=> 1,4-Dihydroxy-2-naphthoate + CoA (R07262, EC 3.1.2.28). Catalysed by 1,4-dihydroxy-2-naphthoyl-CoA hydrolase: Shewmr4_3031.
8) 1,4-Dihydroxy-2-naphthoate + all-trans-Polyprenyl diphosphate => Demethylmenaquinol. all-trans-Polyprenyl diphosphate + 1,4-Dihydroxy-2-naphthoate <=> Demethylmenaquinol + Diphosphate + CO2 (R10757, EC 2.5.1.74). Catalysed by 1,4-dihydroxy-2-naphthoate polyprenyltransferase: Shewmr4_1617.
9) Demethylmenaquinol => Menaquinol. Demethylmenaquinol + S-Adenosyl-L-methionine <=> Menaquinol + S-Adenosyl-L-homocysteine (R09736, EC 2.1.1.163). Catalysed by demethylmenaquinone methyltransferase / 2-methoxy-6-polyprenyl-1,4-benzoquinol methylase: Shewmr4_3551.

## Ubiquinone biosynthesis, prokaryotes, chorismate (+ polyprenyl-PP) => ubiquinol (module M00117, complete in this genome)
1) Chorismate <=> 4-Hydroxybenzoate. 4-Hydroxybenzoate + Pyruvate <=> Chorismate (R01302, EC 4.1.3.40). Catalysed by chorismate lyase: Shewmr4_0126.
2) 4-Hydroxybenzoate + all-trans-Polyprenyl diphosphate => 4-Hydroxy-3-polyprenylbenzoate. all-trans-Polyprenyl diphosphate + 4-Hydroxybenzoate <=> 4-Hydroxy-3-polyprenylbenzoate + Diphosphate (R05000, EC 2.5.1.39). Catalysed by 4-hydroxybenzoate polyprenyltransferase: Shewmr4_0474.
3) 4-Hydroxy-3-polyprenylbenzoate => 2-Polyprenylphenol. 2-Polyprenylphenol + CO2 <=> 4-Hydroxy-3-polyprenylbenzoate (R04985, EC 4.1.1.98). Catalysed by 4-hydroxy-3-polyprenylbenzoate decarboxylase: Shewmr4_0506; flavin prenyltransferase: Shewmr4_3146.
4) 2-Polyprenylphenol => 2-Polyprenyl-6-hydroxyphenol. 2-Polyprenylphenol + NADPH + H+ + Oxygen <=> 2-Polyprenyl-6-hydroxyphenol + NADP+ + H2O (R08768, EC 1.14.13.240). Catalysed by 2-polyprenylphenol 6-hydroxylase: Shewmr4_3332.
5) 2-Polyprenyl-6-hydroxyphenol => 2-Polyprenyl-6-methoxyphenol. 2-Polyprenyl-6-hydroxyphenol + S-Adenosyl-L-methionine <=> 2-Polyprenyl-6-methoxyphenol + S-Adenosyl-L-homocysteine (R08769, EC 2.1.1.222). Catalysed by 2-polyprenyl-6-hydroxyphenyl methylase / 3-demethylubiquinone-9 3-methyltransferase: Shewmr4_1918.
6) 2-Polyprenyl-6-methoxyphenol => 2-Methoxy-6-all-trans-polyprenyl-1,4-benzoquinol. 2-Polyprenyl-6-methoxyphenol + Oxygen <=> 2-Methoxy-6-all-trans-polyprenyl-1,4-benzoquinol + H2O (R12658, EC 1.14.13.-). Catalysed by 2-octaprenyl-6-methoxyphenol hydroxylase: Shewmr4_3333.
7) 2-Methoxy-6-all-trans-polyprenyl-1,4-benzoquinol => 5-Methoxy-2-methyl-3-(all-trans-polyprenyl)benzene-1,4-diol. S-Adenosyl-L-methionine + 2-Methoxy-6-all-trans-polyprenyl-1,4-benzoquinol <=> S-Adenosyl-L-homocysteine + 5-Methoxy-2-methyl-3-(all-trans-polyprenyl)benzene-1,4-diol (R09737, EC 2.1.1.201). Catalysed by demethylmenaquinone methyltransferase / 2-methoxy-6-polyprenyl-1,4-benzoquinol methylase: Shewmr4_3551.
8) 5-Methoxy-2-methyl-3-(all-trans-polyprenyl)benzene-1,4-diol => 3-Demethylubiquinol. 5-Methoxy-2-methyl-3-(all-trans-polyprenyl)benzene-1,4-diol + Reduced acceptor + Oxygen <=> 3-Demethylubiquinol + Acceptor + H2O (R12067, EC 1.14.99.60). Catalysed by 3-demethoxyubiquinol 3-hydroxylase: Shewmr4_1006.
9) 3-Demethylubiquinol => Ubiquinol. S-Adenosyl-L-methionine + 3-Demethylubiquinol <=> S-Adenosyl-L-homocysteine + Ubiquinol (R12657, EC 2.1.1.64). Catalysed by 2-polyprenyl-6-hydroxyphenyl methylase / 3-demethylubiquinone-9 3-methyltransferase: Shewmr4_1918.

## Thiamine biosynthesis, prokaryotes, AIR (+ DXP/tyrosine) => TMP/TPP (module M00127, complete in this genome)
1) Sulfur-carrier protein => Adenylyl-[sulfur-carrier protein]. Sulfur-carrier protein + ATP <=> Adenylyl-[sulfur-carrier protein] + Diphosphate (R07459, EC 2.7.7.73). Catalysed by sulfur carrier protein ThiS adenylyltransferase: Shewmr4_1883.
2) Adenylyl-[sulfur-carrier protein] => Thiocarboxy-[sulfur-carrier protein]. [Enzyme]-S-sulfanylcysteine + Adenylyl-[sulfur-carrier protein] + Reduced acceptor <=> AMP + Thiocarboxy-[sulfur-carrier protein] + [Enzyme]-cysteine + Acceptor (R07461, EC 2.8.1.4). Catalysed by tRNA uracil 4-sulfurtransferase: Shewmr4_2726.
3) New starting compound: L-Tyrosine => Iminoglycine. L-Tyrosine + S-Adenosyl-L-methionine + Reduced acceptor <=> Iminoglycine + 4-Cresol + 5'-Deoxyadenosine + L-Methionine + Acceptor (R10246, EC 4.1.99.19). Catalysed by 2-iminoacetate synthase: Shewmr4_1886, Shewmr4_3253.
4) 1-Deoxy-D-xylulose 5-phosphate + Iminoglycine + Thiocarboxy-[sulfur-carrier protein] => 2-[(2R,5Z)-2-Carboxy-4-methylthiazol-5(2H)-ylidene]ethyl phosphate. 1-Deoxy-D-xylulose 5-phosphate + Iminoglycine + Thiocarboxy-[sulfur-carrier protein] <=> 2-[(2R,5Z)-2-Carboxy-4-methylthiazol-5(2H)-ylidene]ethyl phosphate + Sulfur-carrier protein + 2 H2O (R10247, EC 2.8.1.10). Catalysed by thiazole synthase: Shewmr4_1885.
5) 2-[(2R,5Z)-2-Carboxy-4-methylthiazol-5(2H)-ylidene]ethyl phosphate => 2-(2-Carboxy-4-methylthiazol-5-yl)ethyl phosphate. Reaction R09977. No gene is listed for this step.
6) New starting compound: Aminoimidazole ribotide => 4-Amino-2-methyl-5-(phosphooxymethyl)pyrimidine. Aminoimidazole ribotide + S-Adenosyl-L-methionine <=> 4-Amino-2-methyl-5-(phosphooxymethyl)pyrimidine + 5'-Deoxyadenosine + L-Methionine + Formate + CO (R03472, EC 4.1.99.17). Catalysed by phosphomethylpyrimidine synthase: Shewmr4_1881.
7) 4-Amino-2-methyl-5-(phosphooxymethyl)pyrimidine => 4-Amino-5-hydroxymethyl-2-methylpyrimidine diphosphate. ATP + 4-Amino-2-methyl-5-(phosphooxymethyl)pyrimidine <=> ADP + 4-Amino-5-hydroxymethyl-2-methylpyrimidine diphosphate (R04509, EC 2.7.4.7). Catalysed by hydroxymethylpyrimidine kinase / phosphomethylpyrimidine kinase / thiamine-phosphate diphosphorylase: Shewmr4_1882.
8) 4-Amino-5-hydroxymethyl-2-methylpyrimidine diphosphate + 2-(2-Carboxy-4-methylthiazol-5-yl)ethyl phosphate => Thiamin monophosphate. 4-Amino-5-hydroxymethyl-2-methylpyrimidine diphosphate + 2-(2-Carboxy-4-methylthiazol-5-yl)ethyl phosphate <=> Thiamin monophosphate + Diphosphate + CO2 (R10712, EC 2.5.1.3). Catalysed by hydroxymethylpyrimidine kinase / phosphomethylpyrimidine kinase / thiamine-phosphate diphosphorylase: Shewmr4_1882.
9) Thiamin monophosphate => Thiamin diphosphate. ATP + Thiamin monophosphate <=> ADP + Thiamin diphosphate (R00617, EC 2.7.4.16). Catalysed by thiamine-monophosphate kinase: Shewmr4_1101.

## Ubiquinone biosynthesis, O2-independent, prokaryotes, chorismate (+ polyprenyl-PP) => ubiquinol (module M00989, complete in this genome)
1) Chorismate <=> 4-Hydroxybenzoate. Reaction R01302 (Shewmr4_0126), as in step 1 of module M00117.
2) 4-Hydroxybenzoate + all-trans-Polyprenyl diphosphate => 4-Hydroxy-3-polyprenylbenzoate. Reaction R05000 (Shewmr4_0474), as in step 2 of module M00117.
3) 4-Hydroxy-3-polyprenylbenzoate => 2-Polyprenylphenol. Reaction R04985 (Shewmr4_0506, Shewmr4_3146), as in step 3 of module M00117.
4) 2-Polyprenylphenol => 2-Polyprenyl-6-hydroxyphenol. 2-Polyprenylphenol + Prephenate + Acceptor <=> 2-Polyprenyl-6-hydroxyphenol + Phenylpyruvate + CO2 + Reduced acceptor (R13439, EC 1.97.1.15). Catalysed by 2-(all-trans-polyprenyl)phenol 6-hydroxylase (prephenate) UbiU: Shewmr4_1061; 2-(all-trans-polyprenyl)phenol 6-hydroxylase (prephenate) UbiV: Shewmr4_1060.
5) 2-Polyprenyl-6-hydroxyphenol => 2-Polyprenyl-6-methoxyphenol. Reaction R08769 (Shewmr4_1918), as in step 5 of module M00117.
6) 2-Polyprenyl-6-methoxyphenol => 2-Methoxy-6-all-trans-polyprenyl-1,4-benzoquinol. 2-Polyprenyl-6-methoxyphenol + Prephenate + Acceptor <=> 2-Methoxy-6-all-trans-polyprenyl-1,4-benzoquinol + Phenylpyruvate + CO2 + Reduced acceptor (R13440, EC 1.97.1.15). Catalysed by 2-(all-trans-polyprenyl)phenol 6-hydroxylase (prephenate) UbiU: Shewmr4_1061; 2-(all-trans-polyprenyl)phenol 6-hydroxylase (prephenate) UbiV: Shewmr4_1060.
7) 2-Methoxy-6-all-trans-polyprenyl-1,4-benzoquinol => 5-Methoxy-2-methyl-3-(all-trans-polyprenyl)benzene-1,4-diol. Reaction R09737 (Shewmr4_3551), as in step 7 of module M00117.
8) 5-Methoxy-2-methyl-3-(all-trans-polyprenyl)benzene-1,4-diol => 3-Demethylubiquinol. 5-Methoxy-2-methyl-3-(all-trans-polyprenyl)benzene-1,4-diol + Prephenate + Acceptor <=> 3-Demethylubiquinol + Phenylpyruvate + CO2 + Reduced acceptor (R13441, EC 1.97.1.15). Catalysed by 2-(all-trans-polyprenyl)phenol 6-hydroxylase (prephenate) UbiU: Shewmr4_1061; 2-(all-trans-polyprenyl)phenol 6-hydroxylase (prephenate) UbiV: Shewmr4_1060.
9) 3-Demethylubiquinol => Ubiquinol. Reaction R12657 (Shewmr4_1918), as in step 9 of module M00117.

## Tetrahydrofolate biosynthesis, GTP => THF (module M00126, complete in this genome)
1) GTP => Formamidopyrimidine nucleoside triphosphate. GTP + H2O <=> Formamidopyrimidine nucleoside triphosphate (R00428, EC 3.5.4.16). Catalysed by GTP cyclohydrolase IA: Shewmr4_3602.
2) Formamidopyrimidine nucleoside triphosphate => 2,5-Diaminopyrimidine nucleoside triphosphate. Formamidopyrimidine nucleoside triphosphate + H2O <=> 2,5-Diaminopyrimidine nucleoside triphosphate + Formate (R05046, EC 3.5.4.16). Catalysed by GTP cyclohydrolase IA: Shewmr4_3602.
3) 2,5-Diaminopyrimidine nucleoside triphosphate <=> 2,5-Diamino-6-(5'-triphosphoryl-3',4'-trihydroxy-2'-oxopentyl)-amino-4-oxopyrimidine (R05048, EC 3.5.4.16). Catalysed by GTP cyclohydrolase IA: Shewmr4_3602.
4) 2,5-Diamino-6-(5'-triphosphoryl-3',4'-trihydroxy-2'-oxopentyl)-amino-4-oxopyrimidine => 7,8-Dihydroneopterin 3'-triphosphate. 7,8-Dihydroneopterin 3'-triphosphate + H2O <=> 2,5-Diamino-6-(5'-triphosphoryl-3',4'-trihydroxy-2'-oxopentyl)-amino-4-oxopyrimidine (R04639, EC 3.5.4.16). Catalysed by GTP cyclohydrolase IA: Shewmr4_3602.
5) 7,8-Dihydroneopterin 3'-triphosphate => Dihydroneopterin phosphate. Reaction R04638. No gene is listed for this step.
6) Dihydroneopterin phosphate => 7,8-Dihydroneopterin. Reaction R04621. No gene is listed for this step.
  Alternative to steps 5-6: 7,8-Dihydroneopterin 3'-triphosphate => 7,8-Dihydroneopterin. 7,8-Dihydroneopterin 3'-triphosphate + 3 H2O <=> 7,8-Dihydroneopterin + 3 Orthophosphate (R04620, EC 3.1.3.1). Catalysed by alkaline phosphatase: Shewmr4_0688, Shewmr4_3369, Shewmr4_3370; alkaline phosphatase D: Shewmr4_3312.
7) 7,8-Dihydroneopterin => 6-(Hydroxymethyl)-7,8-dihydropterin. 7,8-Dihydroneopterin <=> Glycolaldehyde + 6-(Hydroxymethyl)-7,8-dihydropterin (R03504, EC 4.1.2.25). Catalysed by 7,8-dihydroneopterin aldolase/epimerase/oxygenase: Shewmr4_2902.
8) 6-(Hydroxymethyl)-7,8-dihydropterin => 6-Hydroxymethyl-7,8-dihydropterin diphosphate. ATP + 6-(Hydroxymethyl)-7,8-dihydropterin <=> AMP + 6-Hydroxymethyl-7,8-dihydropterin diphosphate (R03503, EC 2.7.6.3). Catalysed by 2-amino-4-hydroxy-6-hydroxymethyldihydropteridine diphosphokinase: Shewmr4_0727, Shewmr4_2901.
9) From the product of step 7: 6-(Hydroxymethyl)-7,8-dihydropterin => Dihydropteroate. 6-(Hydroxymethyl)-7,8-dihydropterin + 4-Aminobenzoate <=> Dihydropteroate + H2O (R03066, EC 2.5.1.15). Catalysed by dihydropteroate synthase: Shewmr4_1020.
10) From the product of step 8: 6-Hydroxymethyl-7,8-dihydropterin diphosphate => Dihydropteroate. 6-Hydroxymethyl-7,8-dihydropterin diphosphate + 4-Aminobenzoate <=> Diphosphate + Dihydropteroate (R03067, EC 2.5.1.15). Catalysed by dihydropteroate synthase: Shewmr4_1020.
11) Dihydropteroate => Dihydrofolate. ATP + Dihydropteroate + L-Glutamate <=> ADP + Orthophosphate + Dihydrofolate (R02237, EC 6.3.2.12, 6.3.2.17). Catalysed by dihydrofolate synthase / folylpolyglutamate synthase: Shewmr4_1427.
12) Dihydrofolate <=> Tetrahydrofolate. Tetrahydrofolate + NAD+ <=> Dihydrofolate + NADH + H+ (R00936, EC 1.5.1.3). Catalysed by dihydrofolate reductase: Shewmr4_0900. Alternatively: Tetrahydrofolate + NADP+ <=> Dihydrofolate + NADPH + H+ (R00939, EC 1.5.1.3). Catalysed by dihydrofolate reductase: Shewmr4_0900.

## Pyridoxal phosphate biosynthesis, erythrose-4P => pyridoxal-P (module M00124, complete in this genome)
1) D-Erythrose 4-phosphate <=> 4-Phospho-D-erythronate. D-Erythrose 4-phosphate + NAD+ + H2O <=> 4-Phospho-D-erythronate + NADH + H+ (R01825, EC 1.2.1.72). Catalysed by D-erythrose 4-phosphate dehydrogenase: Shewmr4_0774.
2) 4-Phospho-D-erythronate <=> 2-Oxo-3-hydroxy-4-phosphobutanoate. 4-Phospho-D-erythronate + NAD+ <=> 2-Oxo-3-hydroxy-4-phosphobutanoate + NADH + H+ (R04210, EC 1.1.1.290). Catalysed by erythronate-4-phosphate dehydrogenase: Shewmr4_1423.
3) 2-Oxo-3-hydroxy-4-phosphobutanoate <=> O-Phospho-4-hydroxy-L-threonine. O-Phospho-4-hydroxy-L-threonine + 2-Oxoglutarate <=> 2-Oxo-3-hydroxy-4-phosphobutanoate + L-Glutamate (R05085, EC 2.6.1.52). Catalysed by phosphoserine aminotransferase: Shewmr4_1920.
4) O-Phospho-4-hydroxy-L-threonine => 2-Amino-3-oxo-4-phosphonooxybutyrate. O-Phospho-4-hydroxy-L-threonine + NAD+ <=> 2-Amino-3-oxo-4-phosphonooxybutyrate + NADH + H+ (R05681, EC 1.1.1.262). Catalysed by 4-hydroxythreonine-4-phosphate dehydrogenase: Shewmr4_0906.
5) 2-Amino-3-oxo-4-phosphonooxybutyrate => 3-Amino-2-oxopropyl phosphate. 2-Amino-3-oxo-4-phosphonooxybutyrate <=> 3-Amino-2-oxopropyl phosphate + CO2 (R07406, EC 1.1.1.262). Catalysed by 4-hydroxythreonine-4-phosphate dehydrogenase: Shewmr4_0906.
